# Cardiolipin Biosynthesis CL(i-16:0/i-16:0/21:0/i-24:0) (PW546294)

Organism: Mus musculus
Category: Metabolic
Propagated by homology from PW467046

## Reactions among these elements
1. Dihydroxyacetone phosphate + NADH => Glycerol 3-phosphate + NAD; catalyst: Glycerol-3-phosphate dehydrogenase [NAD(+)], cytoplasmic (Gpd1)

## Proteins
Glycerol-3-phosphate dehydrogenase [NAD(+)], cytoplasmic (Gpd1, P13707); Glycerol-3-phosphate dehydrogenase [NAD(+)], cytoplasmic (Gpd1, Q5DTS5); 1-Acyl-sn-glycerol-3-phosphate acyltransferase epsilon (Agpat5, Q9D1E8); 1-acyl-sn-glycerol-3-phosphate acyltransferase epsilon (Agpat5, Q8CGN6); Phosphatidate cytidylyltransferase 2 (Cds2, Q99L43); Phosphatidate cytidylyltransferase 2 (Cds2, Q6NSU1); CDP-diacylglycerol--glycerol-3-phosphate 3-phosphatidyltransferase, mitochondrial (Pgs1, Q8BHF7); CDP-diacylglycerol--glycerol-3-phosphate 3-phosphatidyltransferase, mitochondrial (Pgs1, Q8R4R7); Phosphatidylglycerophosphatase and protein-tyrosine phosphatase 1 (Ptpmt1, Q66GT5); Phosphatidylglycerophosphatase and protein-tyrosine phosphatase 1 (Ptpmt1, Q9D622); Glycerol-3-phosphate acyltransferase; Cardiolipin synthase

## Genes in the diagram
Gpam, Crls1

## Metabolites
CDP-DG(i-16:0/i-16:0); Coenzyme A; Cytidine monophosphate; Cytidine triphosphate; Dihydroxyacetone phosphate; Glycerol 3-phosphate; Hydrogen Ion; Isohexadecanoyl-CoA; NAD; NADH; PG(16:0/16:0); Phosphate; Pyrophosphate; Water

## Description
Cardiolipin (CL) is an important component of the inner mitochondrial membrane where it constitutes about 20% of the total lipid composition. It is essential for the optimal function of numerous enzymes that are involved in mitochondrial energy metabolism (Wikipedia). Cardiolipin biosynthesis occurs mainly in the mitochondria, but there also exists an alternative synthesis route for CDP-diacylglycerol that takes place in the endoplasmic reticulum. This second route may supplement this pathway. All membrane-localized enzymes are coloured dark green in the image. First, dihydroxyacetone phosphate (or glycerone phosphate) from glycolysis is used by the cytosolic enzyme glycerol-3-phosphate dehydrogenase [NAD(+)] to synthesize sn-glycerol 3-phosphate. Second, the mitochondrial outer membrane enzyme glycerol-3-phosphate acyltransferase esterifies an acyl-group to the sn-1 position of sn-glycerol 3-phosphate to form 1-acyl-sn-glycerol 3-phosphate (lysophosphatidic acid or LPA). Third, the enzyme 1-acyl-sn-glycerol-3-phosphate acyltransferase converts LPA into phosphatidic acid (PA or 1,2-diacyl-sn-glycerol 3-phosphate) by esterifying an acyl-group to the sn-2 position of the glycerol backbone. PA is then transferred to the inner mitochondrial membrane to continue cardiolipin synthesis. Fourth, magnesium-dependent phosphatidate cytidylyltransferase catalyzes the conversion of PA into CDP-diacylglycerol. Fifth, CDP-diacylglycerol--glycerol-3-phosphate 3-phosphatidyltransferase synthesizes phosphatidylglycerophosphate (PGP). Sixth, phosphatidylglycerophosphatase and protein-tyrosine phosphatase dephosphorylates PGP to form phosphatidylglycerol (PG). Last, cardiolipin synthase catalyzes the synthesis of cardiolipin by transferring a phosphatidyl group from a second CDP-diacylglycerol to PG. It requires a divalent metal cation cofactor.